Cardiolipin Biosynthesis CL(18:1(11Z)/16:1(9Z)/18:1(11Z)/22:6(4Z,7Z,10Z,13Z,16Z,19Z)) (SMP0028465, PW029342)

Organism: Homo sapiens
Category: Metabolic

Summary
Cardiolipin (CL) is an important component of the inner mitochondrial membrane where it constitutes about 20% of the total lipid composition. It is essential for the optimal function of numerous enzymes that are involved in mitochondrial energy metabolism. (Wikipedia) Cardiolipin biosynthesis occurs mainly in the mitochondria, but there also exists an alternative synthesis route for CDP-diacylglycerol that takes place in the endoplasmic reticulum. This second route may supplement this pathway. All membrane-localized enzymes are coloured dark green in the image. First, dihydroxyacetone phosphate (or glycerone phosphate) from glycolysis is used by the cytosolic enzyme glycerol-3-phosphate dehydrogenase [NAD(+)] to synthesize sn-glycerol 3-phosphate. Second, the mitochondrial outer membrane enzyme glycerol-3-phosphate acyltransferase esterifies an acyl-group to the sn-1 position of sn-glycerol 3-phosphate to form 1-acyl-sn-glycerol 3-phosphate (lysophosphatidic acid or LPA). Third, the enzyme 1-acyl-sn-glycerol-3-phosphate acyltransferase converts LPA into phosphatidic acid (PA or 1,2-diacyl-sn-glycerol 3-phosphate) by esterifying an acyl-group to the sn-2 position of the glycerol backbone. PA is then transferred to the inner mitochondrial membrane to continue cardiolipin synthesis. Fourth, magnesium-dependent phosphatidate cytidylyltransferase catalyzes the conversion of PA into CDP-diacylglycerol. Fifth, CDP-diacylglycerol--glycerol-3-phosphate 3-phosphatidyltransferase synthesizes phosphatidylglycerophosphate (PGP). Sixth, phosphatidylglycerophosphatase and protein-tyrosine phosphatase dephosphorylates PGP to form phosphatidylglycerol (PG). Last, cardiolipin synthase catalyzes the synthesis of cardiolipin by transferring a phosphatidyl group from a second CDP-diacylglycerol to PG. It requires a divalent metal cation cofactor.

Proteins
Phosphatidate cytidylyltransferase 2 (CDS2, O95674); Cardiolipin synthase (CRLS1, Q9UJA2); CDP-diacylglycerol--glycerol-3-phosphate 3-phosphatidyltransferase, mitochondrial (PGS1, Q32NB8); Glycerol-3-phosphate acyltransferase 1, mitochondrial (GPAM, Q9HCL2); Glycerol-3-phosphate dehydrogenase [NAD(+)], cytoplasmic (GPD1, P21695); Phosphatidylglycerophosphatase and protein-tyrosine phosphatase 1 (PTPMT1, Q8WUK0); 1-acyl-sn-glycerol-3-phosphate acyltransferase epsilon (AGPAT5, Q9NUQ2)

Metabolites
CDP-DG(18:1(11Z)/16:1(9Z)); CDP-DG(18:1(11Z)/22:6(4Z,7Z,10Z,13Z,16Z,19Z)); CL(18:1(11Z)/16:1(9Z)/18:1(11Z)/22:6(4Z,7Z,10Z,13Z,16Z,19Z)); Coenzyme A; Cytidine monophosphate; Cytidine triphosphate; Dihydroxyacetone phosphate; Glycerol 3-phosphate; Hydrogen Ion; LPA(18:1(11Z)/0:0); NAD; NADH; PA(18:1(11Z)/16:1(9Z)); PG(18:1(11Z)/16:1(9Z)); PGP(18:1(11Z)/16:1(9Z)); Palmitoleyl-CoA; Phosphate; Pyrophosphate; Water; cis-Vaccenoyl-CoA

Steps
1. NADH + Dihydroxyacetone phosphate + Hydrogen Ion => NAD + Glycerol 3-phosphate; catalyst: Glycerol-3-phosphate dehydrogenase [NAD(+)], cytoplasmic (GPD1)
2. Glycerol 3-phosphate + cis-Vaccenoyl-CoA => Coenzyme A + LPA(18:1(11Z)/0:0); catalyst: Glycerol-3-phosphate acyltransferase 1, mitochondrial (GPAM)
3. Palmitoleyl-CoA + LPA(18:1(11Z)/0:0) => Coenzyme A + PA(18:1(11Z)/16:1(9Z)); catalyst: 1-acyl-sn-glycerol-3-phosphate acyltransferase epsilon (AGPAT5)
4. Cytidine triphosphate + PA(18:1(11Z)/16:1(9Z)) => CDP-DG(18:1(11Z)/16:1(9Z)) + Pyrophosphate; catalyst: Phosphatidate cytidylyltransferase 2 (CDS2); EC 2.7.7.41
5. CDP-DG(18:1(11Z)/16:1(9Z)) + Glycerol 3-phosphate => Cytidine monophosphate + PGP(18:1(11Z)/16:1(9Z)); catalyst: CDP-diacylglycerol--glycerol-3-phosphate 3-phosphatidyltransferase, mitochondrial (PGS1); EC 2.7.8.5
6. Water + PGP(18:1(11Z)/16:1(9Z)) => PG(18:1(11Z)/16:1(9Z)) + Phosphate; catalyst: Phosphatidylglycerophosphatase and protein-tyrosine phosphatase 1 (PTPMT1)
7. PG(18:1(11Z)/16:1(9Z)) + CDP-DG(18:1(11Z)/22:6(4Z,7Z,10Z,13Z,16Z,19Z)) => Cytidine monophosphate + CL(18:1(11Z)/16:1(9Z)/18:1(11Z)/22:6(4Z,7Z,10Z,13Z,16Z,19Z)); catalyst: Cardiolipin synthase (CRLS1)

Linked pathways
Glycolysis via Dihydroxyacetone phosphate

References
PMID 16678169, PMID 21173190, PMID 22409430, PMID 18238778, PMID 16460752, PMID 24549054, PMID 7772607, PMID 14702039, PMID 17974005